Drug metabolism in Campylobacter jejuni subsp jejuni 51037
Subsystem of AGORA2 Campylobacter jejuni subsp jejuni 51037, a genome-scale metabolic model of Campylobacter jejuni subsp jejuni 51037, version 2.01. It holds 5 reactions and 2 genes.

reaction | equation | compartment | EC | gene rule | PMID
CAP_NR: Chloramphenicol Microbiota nitroreduction | Chloramphenicol + H+ + NADPH <=> H2O + NADP+ + Nitrosochloramphenicol | cytosol | - | 889227.3.715.peg or 889227.3.716.peg | -
CCOuqpp: Cytochrome Cbb3 oxidase (Ubiquinol), periplasmatic | 4 H+ [cytosol] + 0.5 O2 [cytosol] + Ubiquinol-8 [cytosol] => H2O [cytosol] + 4 H+ [periplasm] + Ubiquinone-8 [cytosol] | several | - | - | -
CZP_NR: Clonazepam Microbiota nitroreduction | Clonazepam + 3 H+ + 3 NADPH <=> 7-Aminoclonazepam + 2 H2O + 3 NADP+ | cytosol | - | 889227.3.715.peg or 889227.3.716.peg | -
HKtpp: H+/K+ Gastric/Non-Gastric P-ATPase And ABC ATPase, periplasmatic | ATP [cytosol] + H2O [cytosol] + potassium [periplasm] => ADP [cytosol] + H+ [periplasm] + potassium [cytosol] + phosphate [cytosol] | several | 3.6.3.10, 3.6.3.12 | - | -
NZP_NR: Nitrazepam Microbiota nitroreduction | 3 H+ + 3 NADPH + Nitrazepam, Benzalin, Neozepam <=> 7-Amino Nitrozepam + 2 H2O + 3 NADP+ | cytosol | - | 889227.3.715.peg or 889227.3.716.peg | -